Pathway: Metabolic pathways - Pampinifervens florentissimum (part 1 of 3)
KEGG pathway pflo01100
Organism: Pampinifervens florentissimum (Prokaryotes > Bacteria > Aquificota > Pampinifervens)
Projected from a reference pathway through KEGG orthologs, so not all of it need apply to this organism.
Only part of this genome's gene assignments is listed here.
Class: Pathway map

## Fatty acid biosynthesis, elongation (module M00083, complete in this genome)
(1) Acetyl-[acyl-carrier protein] + Malonyl-[acyl-carrier protein] <=> Acetoacetyl-[acp]. Acetyl-[acyl-carrier protein] + Malonyl-[acyl-carrier protein] <=> Acetoacetyl-[acp] + CO2 + Acyl-carrier protein (R04355, EC 2.3.1.179). Catalysed by 3-oxoacyl-[acyl-carrier-protein] synthase II: fabF (G3M65_06660).
(2) Acetoacetyl-[acp] <=> (3R)-3-Hydroxybutanoyl-[acyl-carrier protein]. (3R)-3-Hydroxybutanoyl-[acyl-carrier protein] + NADP+ <=> Acetoacetyl-[acp] + NADPH + H+ (R04533, EC 1.1.1.100). Catalysed by 3-oxoacyl-[acyl-carrier protein] reductase: fabG (G3M65_09920).
(3) (3R)-3-Hydroxybutanoyl-[acyl-carrier protein] <=> But-2-enoyl-[acyl-carrier protein]. Reaction R04428.
(4) But-2-enoyl-[acyl-carrier protein] <=> Butyryl-[acp]. Reaction R04429 or R04430.
(5) Butyryl-[acp] + Malonyl-[acyl-carrier protein] <=> 3-Oxohexanoyl-[acp]. Butyryl-[acp] + Malonyl-[acyl-carrier protein] <=> 3-Oxohexanoyl-[acp] + CO2 + Acyl-carrier protein (R04952, EC 2.3.1.179). Catalysed by 3-oxoacyl-[acyl-carrier-protein] synthase II: fabF.
(6) 3-Oxohexanoyl-[acp] <=> (3R)-3-Hydroxyhexanoyl-[acyl-carrier protein]. (3R)-3-Hydroxyhexanoyl-[acyl-carrier protein] + NADP+ <=> 3-Oxohexanoyl-[acp] + NADPH + H+ (R04953, EC 1.1.1.100). Catalysed by 3-oxoacyl-[acyl-carrier protein] reductase: fabG.
(7) (3R)-3-Hydroxyhexanoyl-[acyl-carrier protein] <=> trans-Hex-2-enoyl-[acp]. Reaction R04954.
(8) trans-Hex-2-enoyl-[acp] <=> Hexanoyl-[acp]. Reaction R04955 or R04956.
(9) Hexanoyl-[acp] + Malonyl-[acyl-carrier protein] <=> 3-Oxooctanoyl-[acp]. Hexanoyl-[acp] + Malonyl-[acyl-carrier protein] <=> 3-Oxooctanoyl-[acp] + CO2 + Acyl-carrier protein (R04957, EC 2.3.1.179). Catalysed by 3-oxoacyl-[acyl-carrier-protein] synthase II: fabF.
(10) 3-Oxooctanoyl-[acp] <=> (3R)-3-Hydroxyoctanoyl-[acyl-carrier protein]. (3R)-3-Hydroxyoctanoyl-[acyl-carrier protein] + NADP+ <=> 3-Oxooctanoyl-[acp] + NADPH + H+ (R04536, EC 1.1.1.100). Catalysed by 3-oxoacyl-[acyl-carrier protein] reductase: fabG.
(11) (3R)-3-Hydroxyoctanoyl-[acyl-carrier protein] <=> trans-Oct-2-enoyl-[acp]. Reaction R04537.
(12) trans-Oct-2-enoyl-[acp] <=> Octanoyl-[acp]. Reaction R04958 or R04959.
(13) Octanoyl-[acp] + Malonyl-[acyl-carrier protein] <=> 3-Oxodecanoyl-[acp]. Octanoyl-[acp] + Malonyl-[acyl-carrier protein] <=> 3-Oxodecanoyl-[acp] + CO2 + Acyl-carrier protein (R04960, EC 2.3.1.179). Catalysed by 3-oxoacyl-[acyl-carrier-protein] synthase II: fabF.
(14) 3-Oxodecanoyl-[acp] <=> (3R)-3-Hydroxydecanoyl-[acyl-carrier protein]. (3R)-3-Hydroxydecanoyl-[acyl-carrier protein] + NADP+ <=> 3-Oxodecanoyl-[acp] + NADPH (R04534, EC 1.1.1.100). Catalysed by 3-oxoacyl-[acyl-carrier protein] reductase: fabG.
(15) (3R)-3-Hydroxydecanoyl-[acyl-carrier protein] <=> trans-Dec-2-enoyl-[acp]. Reaction R04535.
(16) trans-Dec-2-enoyl-[acp] <=> Decanoyl-[acp]. Reaction R04961 or R04962.
(17) Decanoyl-[acp] + Malonyl-[acyl-carrier protein] <=> 3-Oxododecanoyl-[acp]. Decanoyl-[acp] + Malonyl-[acyl-carrier protein] <=> 3-Oxododecanoyl-[acp] + CO2 + Acyl-carrier protein (R04963, EC 2.3.1.179). Catalysed by 3-oxoacyl-[acyl-carrier-protein] synthase II: fabF.
(18) 3-Oxododecanoyl-[acp] <=> (3R)-3-Hydroxydodecanoyl-[acyl-carrier protein]. (3R)-3-Hydroxydodecanoyl-[acyl-carrier protein] + NADP+ <=> 3-Oxododecanoyl-[acp] + NADPH + H+ (R04964, EC 1.1.1.100). Catalysed by 3-oxoacyl-[acyl-carrier protein] reductase: fabG.
(19) (3R)-3-Hydroxydodecanoyl-[acyl-carrier protein] <=> trans-Dodec-2-enoyl-[acp]. Reaction R04965.
(20) trans-Dodec-2-enoyl-[acp] <=> Dodecanoyl-[acyl-carrier protein]. Reaction R04724 or R04725.
(21) Dodecanoyl-[acyl-carrier protein] + Malonyl-[acyl-carrier protein] <=> 3-Oxotetradecanoyl-[acp]. Dodecanoyl-[acyl-carrier protein] + Malonyl-[acyl-carrier protein] <=> 3-Oxotetradecanoyl-[acp] + CO2 + Acyl-carrier protein (R04726, EC 2.3.1.179). Catalysed by 3-oxoacyl-[acyl-carrier-protein] synthase II: fabF.
(22) 3-Oxotetradecanoyl-[acp] <=> (3R)-3-Hydroxytetradecanoyl-[acyl-carrier protein]. (3R)-3-Hydroxytetradecanoyl-[acyl-carrier protein] + NADP+ <=> 3-Oxotetradecanoyl-[acp] + NADPH + H+ (R04566, EC 1.1.1.100). Catalysed by 3-oxoacyl-[acyl-carrier protein] reductase: fabG.
(23) (3R)-3-Hydroxytetradecanoyl-[acyl-carrier protein] <=> trans-Tetradec-2-enoyl-[acp]. Reaction R04568.
(24) trans-Tetradec-2-enoyl-[acp] <=> Tetradecanoyl-[acp]. Reaction R04966 or R04967.
(25) Tetradecanoyl-[acp] + Malonyl-[acyl-carrier protein] <=> 3-Oxohexadecanoyl-[acp]. Tetradecanoyl-[acp] + Malonyl-[acyl-carrier protein] <=> 3-Oxohexadecanoyl-[acp] + CO2 + Acyl-carrier protein (R04968, EC 2.3.1.179). Catalysed by 3-oxoacyl-[acyl-carrier-protein] synthase II: fabF.
(26) 3-Oxohexadecanoyl-[acp] <=> (3R)-3-Hydroxypalmitoyl-[acyl-carrier protein]. (3R)-3-Hydroxypalmitoyl-[acyl-carrier protein] + NADP+ <=> 3-Oxohexadecanoyl-[acp] + NADPH + H+ (R04543, EC 1.1.1.100). Catalysed by 3-oxoacyl-[acyl-carrier protein] reductase: fabG.
(27) (3R)-3-Hydroxypalmitoyl-[acyl-carrier protein] <=> trans-Hexadec-2-enoyl-[acp]. Reaction R04544.
(28) trans-Hexadec-2-enoyl-[acp] <=> Hexadecanoyl-[acp]. Reaction R04969 or R04970.

## Valine/isoleucine biosynthesis, pyruvate => valine / 2-oxobutanoate => isoleucine (module M00019, complete in this genome)
(1) Pyruvate <=> (S)-2-Acetolactate. (S)-2-Acetolactate + CO2 <=> 2 Pyruvate (R00226, EC 2.2.1.6). Catalysed by acetolactate synthase I/III small subunit: ilvN (G3M65_08570).
(2) (S)-2-Acetolactate <=> 3-Hydroxy-3-methyl-2-oxobutanoic acid (R05071, EC 1.1.1.86). Catalysed by ketol-acid reductoisomerase: ilvC (G3M65_09955).
(3) 3-Hydroxy-3-methyl-2-oxobutanoic acid => (R)-2,3-Dihydroxy-3-methylbutanoate. (R)-2,3-Dihydroxy-3-methylbutanoate + NADP+ <=> 3-Hydroxy-3-methyl-2-oxobutanoic acid + NADPH + H+ (R04440, EC 1.1.1.86). Catalysed by ketol-acid reductoisomerase: ilvC.
- Alternative to steps 2-3: (S)-2-Acetolactate => (R)-2,3-Dihydroxy-3-methylbutanoate. (R)-2,3-Dihydroxy-3-methylbutanoate + NADP+ <=> (S)-2-Acetolactate + NADPH + H+ (R04439, EC 1.1.1.86). Catalysed by ketol-acid reductoisomerase: ilvC.
(4) (R)-2,3-Dihydroxy-3-methylbutanoate <=> 3-Methyl-2-oxobutanoic acid. (R)-2,3-Dihydroxy-3-methylbutanoate <=> 3-Methyl-2-oxobutanoic acid + H2O (R04441, EC 4.2.1.9). Catalysed by dihydroxy-acid dehydratase: ilvD (G3M65_09385).
(5) 3-Methyl-2-oxobutanoic acid <=> L-Valine. L-Valine + 2-Oxoglutarate <=> 3-Methyl-2-oxobutanoic acid + L-Glutamate (R01214, EC 2.6.1.42). Catalysed by branched-chain amino acid aminotransferase: ilvE (G3M65_02770).
(6) New starting compound: 2-Oxobutanoate <=> (S)-2-Aceto-2-hydroxybutanoate. Pyruvate + 2-Oxobutanoate <=> (S)-2-Aceto-2-hydroxybutanoate + CO2 (R08648, EC 2.2.1.6). Catalysed by acetolactate synthase I/III small subunit: ilvN.
(7) (S)-2-Aceto-2-hydroxybutanoate <=> (R)-3-Hydroxy-3-methyl-2-oxopentanoate (R05069, EC 1.1.1.86). Catalysed by ketol-acid reductoisomerase: ilvC.
(8) (R)-3-Hydroxy-3-methyl-2-oxopentanoate => (R)-2,3-Dihydroxy-3-methylpentanoate. (R)-2,3-Dihydroxy-3-methylpentanoate + NADP+ <=> (R)-3-Hydroxy-3-methyl-2-oxopentanoate + NADPH + H+ (R05068, EC 1.1.1.86). Catalysed by ketol-acid reductoisomerase: ilvC.
(9) (R)-2,3-Dihydroxy-3-methylpentanoate <=> (S)-3-Methyl-2-oxopentanoic acid. (R)-2,3-Dihydroxy-3-methylpentanoate <=> (S)-3-Methyl-2-oxopentanoic acid + H2O (R05070, EC 4.2.1.9). Catalysed by dihydroxy-acid dehydratase: ilvD.
(10) (S)-3-Methyl-2-oxopentanoic acid <=> L-Isoleucine. L-Isoleucine + 2-Oxoglutarate <=> (S)-3-Methyl-2-oxopentanoic acid + L-Glutamate (R02199, EC 2.6.1.42). Catalysed by branched-chain amino acid aminotransferase: ilvE.

## Biotin biosynthesis, pimeloyl-ACP/CoA => biotin (module M00123, complete in this genome)
(1) Pimeloyl-[acyl-carrier protein] <=> 8-Amino-7-oxononanoate. Pimeloyl-[acyl-carrier protein] + L-Alanine <=> 8-Amino-7-oxononanoate + Acyl-carrier protein + CO2 (R10124, EC 2.3.1.47). Catalysed by 8-amino-7-oxononanoate synthase: bioF (G3M65_05475).
(2) New starting compound: Pimeloyl-CoA <=> 8-Amino-7-oxononanoate. Pimeloyl-CoA + L-Alanine <=> 8-Amino-7-oxononanoate + CoA + CO2 (R03210, EC 2.3.1.47). Catalysed by 8-amino-7-oxononanoate synthase: bioF.
(3) 8-Amino-7-oxononanoate <=> 7,8-Diaminononanoate. S-Adenosyl-L-methionine + 8-Amino-7-oxononanoate <=> S-Adenosyl-4-methylthio-2-oxobutanoate + 7,8-Diaminononanoate (R03231, EC 2.6.1.62). Catalysed by adenosylmethionine---8-amino-7-oxononanoate aminotransferase: bioA (G3M65_02595).
(4) 7,8-Diaminononanoate <=> Dethiobiotin. ATP + 7,8-Diaminononanoate + CO2 <=> ADP + Orthophosphate + Dethiobiotin (R03182, EC 6.3.3.3). Catalysed by dethiobiotin synthetase: bioD (G3M65_03115).
(5) Dethiobiotin <=> Biotin. Dethiobiotin + Sulfur donor + 2 S-Adenosyl-L-methionine + 2 e- + 2 H+ <=> Biotin + 2 L-Methionine + 2 5'-Deoxyadenosine (R01078, EC 2.8.1.6). Catalysed by biotin synthase: bioB (G3M65_06980).

## Pyrimidine deoxyribonucleotide biosynthesis, UDP => dTTP (module M00938, complete in this genome)
(1) UDP <=> dUDP. Reaction R02018.
(2) dUDP <=> dUTP. ATP + dUDP <=> ADP + dUTP (R02331, EC 2.7.4.6). Catalysed by nucleoside-diphosphate kinase: ndk (G3M65_09115).
(3) dUTP <=> dUMP. dUTP + H2O <=> dUMP + Diphosphate (R02100, EC 3.6.1.23). Catalysed by dUTP diphosphatase: dut (G3M65_04250).
(4) dUMP <=> dTMP. 5,10-Methylenetetrahydrofolate + dUMP + NADPH + H+ <=> Tetrahydrofolate + dTMP + NADP+ (R06613, EC 2.1.1.148). Catalysed by thymidylate synthase (FAD): thyX (G3M65_09310).
(5) dTMP <=> dTDP. ATP + dTMP <=> ADP + dTDP (R02094, EC 2.7.4.9). Catalysed by dTMP kinase: tmk (G3M65_03815).
(6) dTDP <=> dTTP. ATP + dTDP <=> ADP + dTTP (R02093, EC 2.7.4.6). Catalysed by nucleoside-diphosphate kinase: ndk.

## PreQ1 biosynthesis, GTP => 7-Aminomethyl-7-deazaguanine (module M00988, complete in this genome)
(1) GTP <=> Formamidopyrimidine nucleoside triphosphate. GTP + H2O <=> Formamidopyrimidine nucleoside triphosphate (R00428, EC 3.5.4.16). Catalysed by GTP cyclohydrolase IA: folE (G3M65_06360).
(2) Formamidopyrimidine nucleoside triphosphate <=> 2,5-Diaminopyrimidine nucleoside triphosphate. Formamidopyrimidine nucleoside triphosphate + H2O <=> 2,5-Diaminopyrimidine nucleoside triphosphate + Formate (R05046, EC 3.5.4.16). Catalysed by GTP cyclohydrolase IA: folE.
(3) 2,5-Diaminopyrimidine nucleoside triphosphate <=> 2,5-Diamino-6-(5'-triphosphoryl-3',4'-trihydroxy-2'-oxopentyl)-amino-4-oxopyrimidine (R05048, EC 3.5.4.16). Catalysed by GTP cyclohydrolase IA: folE.
(4) 2,5-Diamino-6-(5'-triphosphoryl-3',4'-trihydroxy-2'-oxopentyl)-amino-4-oxopyrimidine <=> 7,8-Dihydroneopterin 3'-triphosphate. 7,8-Dihydroneopterin 3'-triphosphate + H2O <=> 2,5-Diamino-6-(5'-triphosphoryl-3',4'-trihydroxy-2'-oxopentyl)-amino-4-oxopyrimidine (R04639, EC 3.5.4.16). Catalysed by GTP cyclohydrolase IA: folE.
(5) 7,8-Dihydroneopterin 3'-triphosphate <=> 6-Carboxy-5,6,7,8-tetrahydropterin. Reaction R09959.
(6) 6-Carboxy-5,6,7,8-tetrahydropterin <=> 7-Carboxy-7-carbaguanine. Reaction R10002.
(7) 7-Carboxy-7-carbaguanine <=> 7-Cyano-7-carbaguanine. Reaction R09978.
(8) 7-Cyano-7-carbaguanine <=> 7-Aminomethyl-7-carbaguanine. 7-Aminomethyl-7-carbaguanine + 2 NADP+ <=> 7-Cyano-7-carbaguanine + 2 NADPH + 2 H+ (R07605, EC 1.7.1.13). Catalysed by 7-cyano-7-deazaguanine reductase: queF (G3M65_06625).

## Pentose phosphate pathway, non-oxidative phase, fructose-6P => ribose-5P (module M00007, complete in this genome)
(1) D-Fructose 6-phosphate + D-Glyceraldehyde 3-phosphate <=> D-Erythrose 4-phosphate + D-Xylulose 5-phosphate (R01067, EC 2.2.1.1). Catalysed by transketolase: tkt (G3M65_06600).
(2) D-Erythrose 4-phosphate + D-Fructose 6-phosphate <=> Sedoheptulose 7-phosphate + D-Glyceraldehyde 3-phosphate. Sedoheptulose 7-phosphate + D-Glyceraldehyde 3-phosphate <=> D-Erythrose 4-phosphate + D-Fructose 6-phosphate (R08575, EC 2.2.1.2). Catalysed by transaldolase: fsa (G3M65_03360).
(3) Sedoheptulose 7-phosphate + D-Glyceraldehyde 3-phosphate <=> D-Ribose 5-phosphate + D-Xylulose 5-phosphate (R01641, EC 2.2.1.1). Catalysed by transketolase: tkt.
(4) D-Xylulose 5-phosphate <=> D-Ribulose 5-phosphate. Reaction R01529.
(5) D-Ribulose 5-phosphate <=> D-Ribose 5-phosphate. D-Ribose 5-phosphate <=> D-Ribulose 5-phosphate (R01056, EC 5.3.1.6). Catalysed by ribose 5-phosphate isomerase B: rpiB (G3M65_09155).

## Leucine biosynthesis, 2-oxoisovalerate => 2-oxoisocaproate (module M00432, complete in this genome)
(1) 3-Methyl-2-oxobutanoic acid + Acetyl-CoA <=> alpha-Isopropylmalate. alpha-Isopropylmalate + CoA <=> Acetyl-CoA + 3-Methyl-2-oxobutanoic acid + H2O (R01213, EC 2.3.3.13). Catalysed by 2-isopropylmalate synthase: cimA (G3M65_00900), leuA (G3M65_08265).
(2) alpha-Isopropylmalate => (2R,3S)-3-Isopropylmalate. alpha-Isopropylmalate <=> 2-Isopropylmaleate + H2O (R03968, EC 4.2.1.33). Catalysed by 3-isopropylmalate/(R)-2-methylmalate dehydratase large subunit: leuC (G3M65_02730); 3-isopropylmalate/(R)-2-methylmalate dehydratase small subunit: leuD (G3M65_06710). Then: (2R,3S)-3-Isopropylmalate <=> 2-Isopropylmaleate + H2O (R04001, EC 4.2.1.33). Catalysed by 3-isopropylmalate/(R)-2-methylmalate dehydratase large subunit: leuC; 3-isopropylmalate/(R)-2-methylmalate dehydratase small subunit: leuD.
(3) (2R,3S)-3-Isopropylmalate <=> 4-Methyl-2-oxopentanoate. (2R,3S)-3-Isopropylmalate + NAD+ <=> (2S)-2-Isopropyl-3-oxosuccinate + NADH + H+ (R04426, EC 1.1.1.85). Catalysed by 3-isopropylmalate dehydrogenase: leuB (G3M65_03795). Then: 4-Methyl-2-oxopentanoate + CO2 <=> (2S)-2-Isopropyl-3-oxosuccinate (R01652). Non-enzymatic.

## Arginine biosynthesis, ornithine => arginine (module M00844, complete in this genome)
(1) Carbamoyl phosphate + L-Ornithine <=> L-Citrulline. Carbamoyl phosphate + L-Ornithine <=> Orthophosphate + L-Citrulline (R01398, EC 2.1.3.3). Catalysed by ornithine carbamoyltransferase: argF (G3M65_01935).
(2) L-Citrulline + L-Aspartate <=> N-(L-Arginino)succinate. ATP + L-Citrulline + L-Aspartate <=> AMP + Diphosphate + N-(L-Arginino)succinate (R01954, EC 6.3.4.5). Catalysed by argininosuccinate synthase: G3M65_05730.
(3) N-(L-Arginino)succinate <=> L-Arginine + Fumarate. N-(L-Arginino)succinate <=> Fumarate + L-Arginine (R01086, EC 4.3.2.1). Catalysed by argininosuccinate lyase: argH (G3M65_06505).

## CMP-KDO biosynthesis, ribulose-5P => CMP-KDO (module M00063, complete in this genome)
(1) D-Ribulose 5-phosphate <=> D-Arabinose 5-phosphate. Reaction R01530.
(2) D-Arabinose 5-phosphate <=> 3-Deoxy-D-manno-octulosonate 8-phosphate. 3-Deoxy-D-manno-octulosonate 8-phosphate + Orthophosphate <=> Phosphoenolpyruvate + D-Arabinose 5-phosphate + H2O (R03254, EC 2.5.1.55). Catalysed by 2-dehydro-3-deoxyphosphooctonate aldolase (KDO 8-P synthase): kdsA (G3M65_08525).
(3) 3-Deoxy-D-manno-octulosonate 8-phosphate <=> 3-Deoxy-D-manno-octulosonate. Reaction R03350.
(4) 3-Deoxy-D-manno-octulosonate <=> CMP-3-deoxy-D-manno-octulosonate. CTP + 3-Deoxy-D-manno-octulosonate <=> Diphosphate + CMP-3-deoxy-D-manno-octulosonate (R03351, EC 2.7.7.38). Catalysed by 3-deoxy-manno-octulosonate cytidylyltransferase (CMP-KDO synthetase): kdsB (G3M65_00880).

## Pentose phosphate pathway (Pentose phosphate cycle) (module M00004, partly present)
(1) beta-D-Glucose 6-phosphate <=> D-Glucono-1,5-lactone 6-phosphate. beta-D-Glucose 6-phosphate + NADP+ <=> D-Glucono-1,5-lactone 6-phosphate + NADPH + H+ (R02736, EC 1.1.1.363, 1.1.1.49). Catalysed by glucose-6-phosphate 1-dehydrogenase: zwf (G3M65_06885). Alternatively: beta-D-Glucose 6-phosphate + NAD+ <=> D-Glucono-1,5-lactone 6-phosphate + NADH + H+ (R10907, EC 1.1.1.363). Catalysed by glucose-6-phosphate 1-dehydrogenase: zwf.
(2) D-Glucono-1,5-lactone 6-phosphate <=> 6-Phospho-D-gluconate. Reaction R02035.
(3) 6-Phospho-D-gluconate <=> D-Ribulose 5-phosphate. 6-Phospho-D-gluconate + NADP+ <=> D-Ribulose 5-phosphate + CO2 + NADPH + H+ (R01528, EC 1.1.1.44). Catalysed by 6-phosphogluconate dehydrogenase: gnd (G3M65_06880). Alternatively: 6-Phospho-D-gluconate + NAD+ <=> D-Ribulose 5-phosphate + CO2 + NADH + H+ (R10221, EC 1.1.1.343). Catalysed by 6-phosphogluconate dehydrogenase: gnd.
(4) D-Ribulose 5-phosphate <=> D-Xylulose 5-phosphate. Reaction R01529.
(5) From the product of step 3: D-Ribulose 5-phosphate <=> D-Ribose 5-phosphate. Reaction R01056 (rpiB), as in step 5 of module M00007.
(6) D-Ribose 5-phosphate + D-Xylulose 5-phosphate <=> Sedoheptulose 7-phosphate + D-Glyceraldehyde 3-phosphate. Reaction R01641 (tkt), as in step 3 of module M00007.
(7) Sedoheptulose 7-phosphate + D-Glyceraldehyde 3-phosphate <=> D-Erythrose 4-phosphate + D-Fructose 6-phosphate. Reaction R08575 (fsa), as in step 2 of module M00007.
(8) D-Erythrose 4-phosphate + D-Xylulose 5-phosphate <=> D-Fructose 6-phosphate + D-Glyceraldehyde 3-phosphate. Reaction R01067 (tkt), as in step 1 of module M00007.
(9) D-Fructose 6-phosphate <=> alpha-D-Glucose 6-phosphate. Reaction R13199.
(10) alpha-D-Glucose 6-phosphate <=> beta-D-Glucose 6-phosphate. Reaction R02739.

## Heme biosynthesis, plants and bacteria, glutamate => heme (module M00121, partly present)
(1) L-Glutamate <=> L-Glutamyl-tRNA(Glu). Reaction R05578.
(2) L-Glutamyl-tRNA(Glu) <=> (S)-4-Amino-5-oxopentanoate. Reaction R04109.
(3) (S)-4-Amino-5-oxopentanoate <=> 5-Aminolevulinate. Reaction R02272.
(4) 5-Aminolevulinate <=> Porphobilinogen. 2 5-Aminolevulinate <=> Porphobilinogen + 2 H2O (R00036, EC 4.2.1.24). Catalysed by porphobilinogen synthase: hemB (G3M65_05375).
(5) Porphobilinogen <=> Hydroxymethylbilane. 4 Porphobilinogen + H2O <=> Hydroxymethylbilane + 4 Ammonia (R00084, EC 2.5.1.61). Catalysed by hydroxymethylbilane synthase: hemC (G3M65_05390).
(6) Hydroxymethylbilane <=> Uroporphyrinogen III. Reaction R03165.
(7) Uroporphyrinogen III <=> Coproporphyrinogen III. Uroporphyrinogen III <=> Coproporphyrinogen III + 4 CO2 (R03197, EC 4.1.1.37). Catalysed by uroporphyrinogen decarboxylase: hemE (G3M65_05190).
(8) Coproporphyrinogen III <=> Protoporphyrinogen IX. Coproporphyrinogen III + 2 S-Adenosyl-L-methionine <=> Protoporphyrinogen IX + 2 CO2 + 2 L-Methionine + 2 5'-Deoxyadenosine (R06895, EC 1.3.98.3). Catalysed by oxygen-independent coproporphyrinogen III oxidase: hemN (G3M65_09435).
(9) Protoporphyrinogen IX <=> Protoporphyrin. Protoporphyrinogen IX + 3 Oxygen <=> Protoporphyrin + 3 Hydrogen peroxide (R03222, EC 1.3.3.4). Catalysed by protoporphyrinogen/coproporphyrinogen III oxidase: hemG (G3M65_02720).
(10) Protoporphyrin <=> Heme. Protoporphyrin + Fe2+ <=> Heme + 2 H+ (R00310, EC 4.98.1.1). Catalysed by protoporphyrin/coproporphyrin ferrochelatase: hemH (G3M65_09110).

## KDO2-lipid A biosynthesis, Raetz pathway, LpxL-LpxM type (module M00060, partly present)
(1) UDP-N-acetyl-alpha-D-glucosamine <=> UDP-3-O-(3-hydroxytetradecanoyl)-N-acetylglucosamine. (3R)-3-Hydroxytetradecanoyl-[acyl-carrier protein] + UDP-N-acetyl-alpha-D-glucosamine <=> Acyl-carrier protein + UDP-3-O-(3-hydroxytetradecanoyl)-N-acetylglucosamine (R04567, EC 2.3.1.129). Catalysed by UDP-N-acetylglucosamine acyltransferase: lpxA (G3M65_05445).
(2) UDP-3-O-(3-hydroxytetradecanoyl)-N-acetylglucosamine <=> UDP-3-O-(3-hydroxytetradecanoyl)-D-glucosamine. UDP-3-O-(3-hydroxytetradecanoyl)-N-acetylglucosamine + H2O <=> UDP-3-O-(3-hydroxytetradecanoyl)-D-glucosamine + Acetate (R04587, EC 3.5.1.108). Catalysed by UDP-3-O-[3-hydroxymyristoyl] N-acetylglucosamine deacetylase: lpxC (G3M65_00885).
(3) UDP-3-O-(3-hydroxytetradecanoyl)-D-glucosamine <=> UDP-2,3-bis(3-hydroxytetradecanoyl)glucosamine. UDP-3-O-(3-hydroxytetradecanoyl)-D-glucosamine + (3R)-3-Hydroxytetradecanoyl-[acyl-carrier protein] <=> UDP-2,3-bis(3-hydroxytetradecanoyl)glucosamine + Acyl-carrier protein (R04550, EC 2.3.1.191). Catalysed by UDP-3-O-[3-hydroxymyristoyl] glucosamine N-acyltransferase: lpxD (G3M65_03425).
(4) UDP-2,3-bis(3-hydroxytetradecanoyl)glucosamine <=> Lipid X. Reaction R04549.
(5) UDP-2,3-bis(3-hydroxytetradecanoyl)glucosamine + Lipid X <=> Lipid A disaccharide. UDP-2,3-bis(3-hydroxytetradecanoyl)glucosamine + Lipid X <=> UDP + Lipid A disaccharide (R04606, EC 2.4.1.182). Catalysed by lipid-A-disaccharide synthase: lpxB (G3M65_07350).
(6) Lipid A disaccharide <=> 2,3,2'3'-Tetrakis(3-hydroxytetradecanoyl)-D-glucosaminyl-1,6-beta-D-glucosamine 1,4'-bisphosphate. ATP + Lipid A disaccharide <=> ADP + 2,3,2'3'-Tetrakis(3-hydroxytetradecanoyl)-D-glucosaminyl-1,6-beta-D-glucosamine 1,4'-bisphosphate (R04657, EC 2.7.1.130). Catalysed by tetraacyldisaccharide 4'-kinase: lpxK (G3M65_10085).
(7) 2,3,2'3'-Tetrakis(3-hydroxytetradecanoyl)-D-glucosaminyl-1,6-beta-D-glucosamine 1,4'-bisphosphate <=> 3-Deoxy-D-manno-octulosonyl-lipid IV(A). Reaction R04658.
(8) 3-Deoxy-D-manno-octulosonyl-lipid IV(A) <=> KDO2-lipid IVA. Reaction R05074.
(9) KDO2-lipid IVA <=> Lauroyl-KDO2-lipid IV(A). Reaction R05146.
(10) Lauroyl-KDO2-lipid IV(A) <=> KDO2-lipid A. Reaction R05075.

## Heme biosynthesis, bacteria, glutamyl-tRNA => coproporphyrin III => heme (module M00926, partly present)
(1) L-Glutamyl-tRNA(Glu) <=> (S)-4-Amino-5-oxopentanoate. Reaction R04109.
(2) (S)-4-Amino-5-oxopentanoate <=> 5-Aminolevulinate. Reaction R02272.
(3) 5-Aminolevulinate <=> Porphobilinogen. Reaction R00036 (hemB), as in step 4 of module M00121.
(4) Porphobilinogen <=> Hydroxymethylbilane. Reaction R00084 (hemC), as in step 5 of module M00121.
(5) Hydroxymethylbilane <=> Uroporphyrinogen III. Reaction R03165.
(6) Uroporphyrinogen III <=> Coproporphyrinogen III. Reaction R03197 (hemE), as in step 7 of module M00121.
(7) Coproporphyrinogen III <=> Coproporphyrin III. Coproporphyrinogen III + 3 Oxygen <=> Coproporphyrin III + 3 Hydrogen peroxide (R04178, EC 1.3.3.15). Catalysed by protoporphyrinogen/coproporphyrinogen III oxidase: hemG.
(8) Coproporphyrin III <=> Fe-coproporphyrin III. Fe-coproporphyrin III + 2 H+ <=> Coproporphyrin III + Fe2+ (R11329, EC 4.99.1.9). Catalysed by protoporphyrin/coproporphyrin ferrochelatase: hemH.
(9) Fe-coproporphyrin III <=> Heme. Reaction R11522.

## Ornithine-ammonia cycle (module M00978, partly present)
(1) Ammonia <=> L-Glutamine. ATP + L-Glutamate + Ammonia <=> ADP + Orthophosphate + L-Glutamine (R00253, EC 6.3.1.2). Catalysed by glutamine synthetase: glnA (G3M65_00550).
(2) L-Glutamine <=> Carbamoyl phosphate. 2 ATP + L-Glutamine + HCO3- + H2O <=> 2 ADP + Orthophosphate + L-Glutamate + Carbamoyl phosphate (R00575, EC 6.3.5.5). Catalysed by carbamoyl-phosphate synthase large subunit: carB (G3M65_07275), carB (G3M65_09270); carbamoyl-phosphate synthase small subunit: carA (G3M65_03105).
(3) Carbamoyl phosphate <=> L-Citrulline. Reaction R01398 (argF), as in step 1 of module M00844.
(4) L-Citrulline <=> N-(L-Arginino)succinate. Reaction R01954 (G3M65_05730), as in step 2 of module M00844.
(5) N-(L-Arginino)succinate <=> L-Arginine. Reaction R01086 (argH), as in step 3 of module M00844.
(6) L-Arginine <=> CO2 + Ammonia. Reaction R13308.

## Guanine ribonucleotide biosynthesis, IMP => GDP,GTP (module M00050, partly present)
(1) IMP <=> Xanthosine 5'-phosphate. Reaction R01130.
(2) Xanthosine 5'-phosphate <=> GMP. ATP + Xanthosine 5'-phosphate + Ammonia <=> AMP + Diphosphate + GMP (R01230, EC 6.3.5.2). Catalysed by GMP synthase (glutamine-hydrolysing): guaA (G3M65_01125). Alternatively: ATP + Xanthosine 5'-phosphate + L-Glutamine + H2O <=> AMP + Diphosphate + GMP + L-Glutamate (R01231, EC 6.3.5.2). Catalysed by GMP synthase (glutamine-hydrolysing): guaA.
(3) GMP <=> GDP. ATP + GMP <=> ADP + GDP (R00332, EC 2.7.4.8). Catalysed by guanylate kinase: gmk (G3M65_08130).
(4) GDP <=> GTP. ATP + GDP <=> ADP + GTP (R00330, EC 2.7.4.6). Catalysed by nucleoside-diphosphate kinase: ndk.

## Deoxyribonucleotide biosynthesis, ADP/GDP/CDP/UDP => dATP/dGTP/dCTP/dUTP (module M00053, partly present)
(1) ADP <=> dADP. Reaction R02017.
(2) dADP <=> dATP. ATP + dADP <=> ADP + dATP (R01137, EC 2.7.4.6). Catalysed by nucleoside-diphosphate kinase: ndk.
(3) New starting compound: GDP <=> dGDP. Reaction R02019.
(4) dGDP <=> dGTP. ATP + dGDP <=> ADP + dGTP (R01857, EC 2.7.4.6). Catalysed by nucleoside-diphosphate kinase: ndk.
(5) New starting compound: CDP <=> dCDP. Reaction R02024.
(6) dCDP <=> dCTP. ATP + dCDP <=> ADP + dCTP (R02326, EC 2.7.4.6). Catalysed by nucleoside-diphosphate kinase: ndk.
(7) New starting compound: UDP <=> dUDP. Reaction R02018.
(8) dUDP <=> dUTP. Reaction R02331 (ndk), as in step 2 of module M00938.

## UDP-MurNAc biosynthesis, Fru-6P => UDP-MurNAc (module M00995, partly present)
(1) D-Fructose 6-phosphate <=> D-Glucosamine 6-phosphate. L-Glutamine + D-Fructose 6-phosphate <=> L-Glutamate + D-Glucosamine 6-phosphate (R00768, EC 2.6.1.16). Catalysed by glutamine---fructose-6-phosphate transaminase (isomerizing): glmS (G3M65_01925).
(2) D-Glucosamine 6-phosphate <=> alpha-D-Glucosamine 1-phosphate. Reaction R02060.
(3) alpha-D-Glucosamine 1-phosphate <=> N-Acetyl-alpha-D-glucosamine 1-phosphate. Acetyl-CoA + alpha-D-Glucosamine 1-phosphate <=> CoA + N-Acetyl-alpha-D-glucosamine 1-phosphate (R05332, EC 2.3.1.157). Catalysed by bifunctional UDP-N-acetylglucosamine pyrophosphorylase / glucosamine-1-phosphate N-acetyltransferase: glmU (G3M65_05440).
